One subsystem of Path2Models BMID000000141210, a genome-scale metabolic model of Fibrobacter succinogenes (strain ATCC 19169 / S85): 1 reaction and 2 genes.
The model assigns no subsystems; reactions are grouped by the KEGG pathway of their KEGG reaction, so a group may be only a fragment of its pathway. Arrows are two-way because the pipeline did not curate directions.

1. dTDPglucose 4,6-hydro-lyase, EC 4.2.1.46
   H2O + dTDP-4-dehydro-6-deoxy-alpha-D-glucose <=> dTDP-alpha-D-glucose  (intracellular)
   Genes: Fisuc_0778 or Fisuc_2256
   KEGG R06513

Subsystem: Biosynthesis of vancomycin group antibiotics